AGORA2 Escherichia coli EC302 04: Transport, periplasmatic (part 6 of 6)
Organism: Escherichia coli EC302 04
1156 reactions.

974. SCH 488128 diffusion extracellular to periplasm (SCH_488128tex)
   SCH 488128 [extracellular space] ⇌ SCH 488128 [periplasm]

975. Glucuronate transport in via proton symport SCH 488128, periplasmatic (SCH_488128t2pp)
   proton [periplasm] + SCH 488128 [periplasm] → proton [cytosol] + SCH 488128 [cytosol]

976. SCH 57871 Glucuronide diffusion extracellular to periplasm (SCH_57871_GLCtex)
   SCH 57871 Glucuronide [extracellular space] ⇌ SCH 57871 Glucuronide [periplasm]

977. Glucuronate transport in via proton symport SCH 57871 Glucuronide, periplasmatic (SCH_57871_GLCt2pp)
   proton [periplasm] + SCH 57871 Glucuronide [periplasm] → proton [cytosol] + SCH 57871 Glucuronide [cytosol]

978. beta-glucuronidase reaction product export SCH 57871, periplasmatic (SCH_57871tepp)
   SCH 57871 [cytosol] → SCH 57871 [periplasm]

979. SCH 57871 diffusion extracellular to periplasm (SCH_57871tex)
   SCH 57871 [extracellular space] ⇌ SCH 57871 [periplasm]

980. selenite diffusion extracellular to periplasm (SELNItex)
   selenite [extracellular space] ⇌ selenite [periplasm]

981. selenate diffusion extracellular to periplasm (SELtex)
   selenate [extracellular space] ⇌ selenate [periplasm]

982. D-serine diffusion extracellular to periplasm (SER_Dtex)
   D-serine [extracellular space] ⇌ D-serine [periplasm]

983. d_Serine transport via proton symport, periplasmatic (DSERt2rpp)
   proton [periplasm] + D-serine [periplasm] ⇌ proton [cytosol] + D-serine [cytosol]

984. L-serine diffusion extracellular to periplasm (SER_Ltex)
   L-serine [extracellular space] ⇌ L-serine [periplasm]

985. Major Facilitator (Mfs) Tcdb:2.A.18.8.1, periplasmatic (r2471pp)
   proton [periplasm] + L-serine [periplasm] → proton [cytosol] + L-serine [cytosol]

986. Major Facilitator (Mfs) Tcdb:2.A.1.44.1, periplasmatic (r2526pp)
   L-serine [periplasm] ⇌ L-serine [cytosol]

987. Nw 1689 Acyl Glucuronide diffusion extracellular to periplasm (SFND_1689_GLCtex)
   Nw 1689 Acyl Glucuronide [extracellular space] ⇌ Nw 1689 Acyl Glucuronide [periplasm]

988. Glucuronate transport in via proton symport Nw 1689 Acyl Glucuronide, periplasmatic (SFND_1689_GLCt2pp)
   proton [periplasm] + Nw 1689 Acyl Glucuronide [periplasm] → proton [cytosol] + Nw 1689 Acyl Glucuronide [cytosol]

989. beta-glucuronidase reaction product export Nw 1689 (N-Dealkylated Safinamide), periplasmatic (SFND_1689tepp)
   Nw 1689 (N-Dealkylated Safinamide) [cytosol] → Nw 1689 (N-Dealkylated Safinamide) [periplasm]

990. Nw 1689 (N-Dealkylated Safinamide) diffusion extracellular to periplasm (SFND_1689tex)
   Nw 1689 (N-Dealkylated Safinamide) [extracellular space] ⇌ Nw 1689 (N-Dealkylated Safinamide) [periplasm]

991. Sulfathiazole Glucuronide diffusion extracellular to periplasm (SFTZ_GLCtex)
   Sulfathiazole Glucuronide [extracellular space] ⇌ Sulfathiazole Glucuronide [periplasm]

992. Glucuronate transport in via proton symport Sulfathiazole Glucuronide, periplasmatic (SFTZ_GLCt2pp)
   proton [periplasm] + Sulfathiazole Glucuronide [periplasm] → proton [cytosol] + Sulfathiazole Glucuronide [cytosol]

993. beta-glucuronidase reaction product export Sulfathiazole, periplasmatic (SFTZtepp)
   Sulfathiazole [cytosol] → Sulfathiazole [periplasm]

994. Sulfathiazole diffusion extracellular to periplasm (SFTZtex)
   Sulfathiazole [extracellular space] ⇌ Sulfathiazole [periplasm]

995. Siroheme diffusion extracellular to periplasm (SHEMEtex)
   Siroheme [extracellular space] ⇌ Siroheme [periplasm]

996. Siroheme transport via ABC system, periplasmatic (SHEMEabcpp)
   ATP [cytosol] + Water [cytosol] + Siroheme [periplasm] → ADP [cytosol] + proton [cytosol] + hydrogenphosphate [cytosol] + Siroheme [cytosol]

997. simvastatin-acyl-glucuronide diffusion extracellular to periplasm (SIMVGLUCtex)
   simvastatin-acyl-glucuronide [extracellular space] ⇌ simvastatin-acyl-glucuronide [periplasm]

998. Glucuronate transport in via proton symport simvastatin-acyl-glucuronide, periplasmatic (SIMVGLUCt2pp)
   proton [periplasm] + simvastatin-acyl-glucuronide [periplasm] → proton [cytosol] + simvastatin-acyl-glucuronide [cytosol]

999. 2-Sulfamoylacetylphenol Glucuronide diffusion extracellular to periplasm (SMAP_GLCtex)
   2-Sulfamoylacetylphenol Glucuronide [extracellular space] ⇌ 2-Sulfamoylacetylphenol Glucuronide [periplasm]

1000. Glucuronate transport in via proton symport 2-Sulfamoylacetylphenol Glucuronide, periplasmatic (SMAP_GLCt2pp)
   proton [periplasm] + 2-Sulfamoylacetylphenol Glucuronide [periplasm] → proton [cytosol] + 2-Sulfamoylacetylphenol Glucuronide [cytosol]

1001. beta-glucuronidase reaction product export 2-Sulfamoylacetylphenol, periplasmatic (SMAPtepp)
   2-Sulfamoylacetylphenol [cytosol] → 2-Sulfamoylacetylphenol [periplasm]

1002. 2-Sulfamoylacetylphenol diffusion extracellular to periplasm (SMAPtex)
   2-Sulfamoylacetylphenol [extracellular space] ⇌ 2-Sulfamoylacetylphenol [periplasm]

1003. beta-glucuronidase reaction product export simvastatin dihydroxy acid form, periplasmatic (SMVACIDtepp)
   simvastatin dihydroxy acid form [cytosol] → simvastatin dihydroxy acid form [periplasm]

1004. simvastatin dihydroxy acid form diffusion extracellular to periplasm (SMVACIDtex)
   simvastatin dihydroxy acid form [extracellular space] ⇌ simvastatin dihydroxy acid form [periplasm]

1005. SN38 glucuronide diffusion extracellular to periplasm (SN38Gtex)
   SN38 glucuronide [extracellular space] ⇌ SN38 glucuronide [periplasm]

1006. Glucuronate transport in via proton symport SN38 glucuronide, periplasmatic (SN38Gt2pp)
   proton [periplasm] + SN38 glucuronide [periplasm] → proton [cytosol] + SN38 glucuronide [cytosol]

1007. beta-glucuronidase reaction product export SN-38 (active metabolite of irinotecan), periplasmatic (SN38tepp)
   SN-38 [cytosol] → SN-38 [periplasm]

1008. SN-38 diffusion extracellular to periplasm (SN38tex)
   SN-38 [extracellular space] ⇌ SN-38 [periplasm]

1009. sulfate diffusion extracellular to periplasm (SO4tex)
   sulfate [extracellular space] ⇌ sulfate [periplasm]

1010. sulfate transport in via proton symport, periplasmatic (SO4t2pp)
   proton [periplasm] + sulfate [periplasm] ⇌ proton [cytosol] + sulfate [cytosol]

1011. sulfate transport via ABC system, periplasmatic (SULabcpp), EC 3.6.3.25
   ATP [cytosol] + Water [cytosol] + sulfate [periplasm] → ADP [cytosol] + proton [cytosol] + hydrogenphosphate [cytosol] + sulfate [cytosol]

1012. Spermidine diffusion extracellular to periplasm (SPMDtex)
   Spermidine [extracellular space] ⇌ Spermidine [periplasm]

1013. spermidine transport via ABC system, periplasmatic (SPMDabcpp), EC 3.6.3.31
   ATP [cytosol] + Water [cytosol] + Spermidine [periplasm] → ADP [cytosol] + proton [cytosol] + hydrogenphosphate [cytosol] + Spermidine [cytosol]

1014. Sulfinpyrazone Glucuronide diffusion extracellular to periplasm (SPZ_GLCtex)
   Sulfinpyrazone Glucuronide [extracellular space] ⇌ Sulfinpyrazone Glucuronide [periplasm]

1015. Glucuronate transport in via proton symport Sulfinpyrazone Glucuronide, periplasmatic (SPZ_GLCt2pp)
   proton [periplasm] + Sulfinpyrazone Glucuronide [periplasm] → proton [cytosol] + Sulfinpyrazone Glucuronide [cytosol]

1016. Sulfinpyrazone Sulfone Glucuronide diffusion extracellular to periplasm (SPZ_SFN_GLCtex)
   Sulfinpyrazone Sulfone Glucuronide [extracellular space] ⇌ Sulfinpyrazone Sulfone Glucuronide [periplasm]

1017. Glucuronate transport in via proton symport Sulfinpyrazone Sulfone Glucuronide, periplasmatic (SPZ_SFN_GLCt2pp)
   proton [periplasm] + Sulfinpyrazone Sulfone Glucuronide [periplasm] → proton [cytosol] + Sulfinpyrazone Sulfone Glucuronide [cytosol]

1018. beta-glucuronidase reaction product export Sulfinpyrazone Sulfone, periplasmatic (SPZ_SFNtepp)
   Sulfinpyrazone Sulfone [cytosol] → Sulfinpyrazone Sulfone [periplasm]

1019. Sulfinpyrazone Sulfone diffusion extracellular to periplasm (SPZ_SFNtex)
   Sulfinpyrazone Sulfone [extracellular space] ⇌ Sulfinpyrazone Sulfone [periplasm]

1020. beta-glucuronidase reaction product export Sulfinpyrazone, periplasmatic (SPZtepp)
   Sulfinpyrazone [cytosol] → Sulfinpyrazone [periplasm]

1021. Sulfinpyrazone diffusion extracellular to periplasm (SPZtex)
   Sulfinpyrazone [extracellular space] ⇌ Sulfinpyrazone [periplasm]

1022. Sitagliptin M3 (Ether Glucuronide Conjugate Of A Hydroxylated Derivative) diffusion extracellular to periplasm (STG_M3tex)
   Sitagliptin M3 (Ether Glucuronide Conjugate Of A Hydroxylated Derivative) [extracellular space] ⇌ Sitagliptin M3 (Ether Glucuronide Conjugate Of A Hydroxylated Derivative) [periplasm]

1023. Glucuronate transport in via proton symport Sitagliptin M3 (Ether Glucuronide Conjugate Of A Hydroxylated Derivative), periplasm... <Preview truncated at 128 characters> (STG_M3t2pp)
   proton [periplasm] + Sitagliptin M3 (Ether Glucuronide Conjugate Of A Hydroxylated Derivative) [periplasm] → proton [cytosol] + Sitagliptin M3 (Ether Glucuronide Conjugate Of A Hydroxylated Derivative) [cytosol]

1024. Sitagliptin M4 (N-Carbomyl Glucuronide Conjugate) diffusion extracellular to periplasm (STG_M4tex)
   Sitagliptin M4 (N-Carbomyl Glucuronide Conjugate) [extracellular space] ⇌ Sitagliptin M4 (N-Carbomyl Glucuronide Conjugate) [periplasm]

1025. Glucuronate transport in via proton symport Sitagliptin M4 (N-Carbomyl Glucuronide Conjugate), periplasmatic (STG_M4t2pp)
   proton [periplasm] + Sitagliptin M4 (N-Carbomyl Glucuronide Conjugate) [periplasm] → proton [cytosol] + Sitagliptin M4 (N-Carbomyl Glucuronide Conjugate) [cytosol]

1026. beta-glucuronidase reaction product export Sitagliptin, periplasmatic (STGtepp)
   Sitagliptin [cytosol] → Sitagliptin [periplasm]

1027. Sitagliptin diffusion extracellular to periplasm (STGtex)
   Sitagliptin [extracellular space] ⇌ Sitagliptin [periplasm]

1028. Sucrose diffusion extracellular to periplasm (SUCRtex)
   Sucrose [extracellular space] ⇌ Sucrose [periplasm]

1029. sucrose transport via PEP:Pyr PTS, periplasmatic (SUCptspp)
   Phosphoenolpyruvate [cytosol] + Sucrose [periplasm] → Pyruvate [cytosol] + Sucrose 6-phosphate [cytosol]

1030. sulfoacetate diffusion extracellular to periplasm (SULFACtex)
   sulfoacetate [extracellular space] ⇌ sulfoacetate [periplasm]

1031. sulfoacetate transport via ABC system, periplasmatic (SULFACabcpp)
   ATP [cytosol] + Water [cytosol] + sulfoacetate [periplasm] → ADP [cytosol] + proton [cytosol] + hydrogenphosphate [cytosol] + sulfoacetate [cytosol]

1032. S-4-Hydroxywarfarin Glucuronate diffusion extracellular to periplasm (S_4OH_WARF_GLCtex)
   S-4-Hydroxywarfarin Glucuronate [extracellular space] ⇌ S-4-Hydroxywarfarin Glucuronate [periplasm]

1033. Glucuronate transport in via proton symport S-4-Hydroxywarfarin Glucuronate, periplasmatic (S_4OH_WARF_GLCt2pp)
   S-4-Hydroxywarfarin Glucuronate [periplasm] + proton [periplasm] → S-4-Hydroxywarfarin Glucuronate [cytosol] + proton [cytosol]

1034. beta-glucuronidase reaction product export S-4-Hydroxywarfarin, periplasmatic (S_4OH_WARFtepp)
   S-4-Hydroxywarfarin [cytosol] → S-4-Hydroxywarfarin [periplasm]

1035. S-4-Hydroxywarfarin diffusion extracellular to periplasm (S_4OH_WARFtex)
   S-4-Hydroxywarfarin [extracellular space] ⇌ S-4-Hydroxywarfarin [periplasm]

1036. S-6-Hydroxywarfarin Glucuronate diffusion extracellular to periplasm (S_6OH_WARF_GLCtex)
   S-6-Hydroxywarfarin Glucuronate [extracellular space] ⇌ S-6-Hydroxywarfarin Glucuronate [periplasm]

1037. Glucuronate transport in via proton symport S-6-Hydroxywarfarin Glucuronate, periplasmatic (S_6OH_WARF_GLCt2pp)
   S-6-Hydroxywarfarin Glucuronate [periplasm] + proton [periplasm] → S-6-Hydroxywarfarin Glucuronate [cytosol] + proton [cytosol]

1038. beta-glucuronidase reaction product export S-6-Hydroxywarfarin, periplasmatic (S_6OH_WARFtepp)
   S-6-Hydroxywarfarin [cytosol] → S-6-Hydroxywarfarin [periplasm]

1039. S-6-Hydroxywarfarin diffusion extracellular to periplasm (S_6OH_WARFtex)
   S-6-Hydroxywarfarin [extracellular space] ⇌ S-6-Hydroxywarfarin [periplasm]

1040. D-Tagaturonate diffusion extracellular to periplasm (TAGURtex)
   D-Tagaturonate [extracellular space] ⇌ D-Tagaturonate [periplasm]

1041. D-Tagaturonate transport via ABC system, periplasmatic (TAGURabcpp)
   ATP [cytosol] + Water [cytosol] + D-Tagaturonate [periplasm] → ADP [cytosol] + proton [cytosol] + hydrogenphosphate [cytosol] + D-Tagaturonate [cytosol]

1042. N-(2-Methyl-3-Chlorophenyl)-Anthranilic Acid diffusion extracellular to periplasm (TATtex)
   N-(2-Methyl-3-Chlorophenyl)-Anthranilic Acid [extracellular space] ⇌ N-(2-Methyl-3-Chlorophenyl)-Anthranilic Acid [periplasm]

1043. Glucuronate transport in via proton symport N-(2-Methyl-3-Chlorophenyl)-Anthranilic Acid, periplasmatic (TATt2pp)
   proton [periplasm] + N-(2-Methyl-3-Chlorophenyl)-Anthranilic Acid [periplasm] → proton [cytosol] + N-(2-Methyl-3-Chlorophenyl)-Anthranilic Acid [cytosol]

1044. Taurine diffusion extracellular to periplasm (TAURtex)
   Taurine [extracellular space] ⇌ Taurine [periplasm]

1045. taurine transport via ABC system, periplasmatic (TAURabcpp), EC 3.6.3.36
   ATP [cytosol] + Water [cytosol] + Taurine [periplasm] → ADP [cytosol] + proton [cytosol] + hydrogenphosphate [cytosol] + Taurine [cytosol]

1046. Taurocholate diffusion extracellular to periplasm (TCHOLAtex)
   taurocholate [extracellular space] ⇌ taurocholate [periplasm]

1047. taurochenodeoxycholate diffusion extracellular to periplasm (TDCHOLAtex)
   taurochenodeoxycholate [extracellular space] ⇌ taurochenodeoxycholate [periplasm]

1048. Taurodeoxycholic acid diffusion extracellular to periplasm (TDECHOLAtex)
   Taurodeoxycholic acid [extracellular space] ⇌ Taurodeoxycholic acid [periplasm]

1049. Troglitazone Glucuronide diffusion extracellular to periplasm (TGZ_GLCtex)
   Troglitazone Glucuronide [extracellular space] ⇌ Troglitazone Glucuronide [periplasm]

1050. Glucuronate transport in via proton symport Troglitazone Glucuronide, periplasmatic (TGZ_GLCt2pp)
   proton [periplasm] + Troglitazone Glucuronide [periplasm] → proton [cytosol] + Troglitazone Glucuronide [cytosol]

1051. beta-glucuronidase reaction product export Troglitazone, periplasmatic (TGZtepp)
   Troglitazone [cytosol] → Troglitazone [periplasm]

1052. Troglitazone diffusion extracellular to periplasm (TGZtex)
   Troglitazone [extracellular space] ⇌ Troglitazone [periplasm]

1053. Tetrahydrofolate secretion, periplasmatic (THFtepp)
   5,6,7,8-Tetrahydrofolate [cytosol] → 5,6,7,8-Tetrahydrofolate [periplasm]

1054. 5,6,7,8-Tetrahydrofolate diffusion extracellular to periplasm (THFtex)
   5,6,7,8-Tetrahydrofolate [extracellular space] ⇌ 5,6,7,8-Tetrahydrofolate [periplasm]

1055. Thiamin diffusion extracellular to periplasm (THMtex)
   Thiamin [extracellular space] ⇌ Thiamin [periplasm]

1056. thiamine transport via ABC system, periplasmatic (THMabcpp)
   ATP [cytosol] + Water [cytosol] + Thiamin [periplasm] → ADP [cytosol] + proton [cytosol] + hydrogenphosphate [cytosol] + Thiamin [cytosol]

1057. Thiamine export via diffusion, periplasmatic (THMtepp)
   Thiamin [cytosol] → Thiamin [periplasm]

1058. L-threonine diffusion extracellular to periplasm (THR_Ltex)
   L-threonine [extracellular space] ⇌ L-threonine [periplasm]

1059. L-threonine reversible transport via proton symport, periplasmatic (THRt2rpp)
   proton [periplasm] + L-threonine [periplasm] ⇌ proton [cytosol] + L-threonine [cytosol]

1060. beta-glucuronidase reaction product export thiomethyl-sulphoxide-conjugate-acetaminophen, periplasmatic (THSACMPtepp)
   thiomethyl-sulphoxide-conjugate-acetaminophen [cytosol] → thiomethyl-sulphoxide-conjugate-acetaminophen [periplasm]

1061. thiomethyl-sulphoxide-conjugate-acetaminophen diffusion extracellular to periplasm (THSACMPtex)
   thiomethyl-sulphoxide-conjugate-acetaminophen [extracellular space] ⇌ thiomethyl-sulphoxide-conjugate-acetaminophen [periplasm]

1062. Thymidine diffusion extracellular to periplasm (THYMDtex)
   Thymidine [extracellular space] ⇌ Thymidine [periplasm]

1063. Thymidine Transport in via Proton Symport Reversible, periplasmatic (THMDt2rpp)
   proton [periplasm] + Thymidine [periplasm] ⇌ proton [cytosol] + Thymidine [cytosol]

1064. Thymidine Transport in via Sodium Symport, periplasmatic (THMDt4pp)
   Sodium [periplasm] + Thymidine [periplasm] → Sodium [cytosol] + Thymidine [cytosol]

1065. beta-glucuronidase reaction product export Tolfenamic Acid 1A, periplasmatic (TLF_A_1Atepp)
   Tolfenamic Acid 1A [cytosol] → Tolfenamic Acid 1A [periplasm]

1066. Tolfenamic Acid 1A diffusion extracellular to periplasm (TLF_A_1Atex)
   Tolfenamic Acid 1A [extracellular space] ⇌ Tolfenamic Acid 1A [periplasm]

1067. beta-glucuronidase reaction product export Tolfenamic Acid 1B, periplasmatic (TLF_A_1Btepp)
   Tolfenamic Acid 1B [cytosol] → Tolfenamic Acid 1B [periplasm]

1068. Tolfenamic Acid 1B diffusion extracellular to periplasm (TLF_A_1Btex)
   Tolfenamic Acid 1B [extracellular space] ⇌ Tolfenamic Acid 1B [periplasm]

1069. beta-glucuronidase reaction product export Tolfenamic Acid 1X, periplasmatic (TLF_A_1Xtepp)
   Tolfenamic Acid 1X [cytosol] → Tolfenamic Acid 1X [periplasm]

1070. Tolfenamic Acid 1X diffusion extracellular to periplasm (TLF_A_1Xtex)
   Tolfenamic Acid 1X [extracellular space] ⇌ Tolfenamic Acid 1X [periplasm]

1071. beta-glucuronidase reaction product export Tolfenamic Acid 2A, periplasmatic (TLF_A_2Atepp)
   Tolfenamic Acid 2A [cytosol] → Tolfenamic Acid 2A [periplasm]

1072. Tolfenamic Acid 2A diffusion extracellular to periplasm (TLF_A_2Atex)
   Tolfenamic Acid 2A [extracellular space] ⇌ Tolfenamic Acid 2A [periplasm]

1073. beta-glucuronidase reaction product export Tolfenamic Acid 2, periplasmatic (TLF_A_2tepp)
   Tolfenamic Acid 2 [cytosol] → Tolfenamic Acid 2 [periplasm]

1074. Tolfenamic Acid 2 diffusion extracellular to periplasm (TLF_A_2tex)
   Tolfenamic Acid 2 [extracellular space] ⇌ Tolfenamic Acid 2 [periplasm]

1075. beta-glucuronidase reaction product export Tolfenamic Acid 3, periplasmatic (TLF_A_3tepp)
   Tolfenamic Acid 3 [cytosol] → Tolfenamic Acid 3 [periplasm]

1076. Tolfenamic Acid 3 diffusion extracellular to periplasm (TLF_A_3tex)
   Tolfenamic Acid 3 [extracellular space] ⇌ Tolfenamic Acid 3 [periplasm]

1077. beta-glucuronidase reaction product export Tolfenamic Acid 4, periplasmatic (TLF_A_4tepp)
   Tolfenamic Acid 4 [cytosol] → Tolfenamic Acid 4 [periplasm]

1078. Tolfenamic Acid 4 diffusion extracellular to periplasm (TLF_A_4tex)
   Tolfenamic Acid 4 [extracellular space] ⇌ Tolfenamic Acid 4 [periplasm]

1079. N-(2-Hydroxymethyl-3-Chlorophenyl)-Anthranilic Acid  diffusion extracellular to periplasm (TLF_A_M1tex)
   N-(2-Hydroxymethyl-3-Chlorophenyl)-Anthranilic Acid [extracellular space] ⇌ N-(2-Hydroxymethyl-3-Chlorophenyl)-Anthranilic Acid [periplasm]

1080. Glucuronate transport in via proton symport N-(2-Hydroxymethyl-3-Chlorophenyl)-Anthranilic Acid, periplasmatic (TLF_A_M1t2pp)
   proton [periplasm] + N-(2-Hydroxymethyl-3-Chlorophenyl)-Anthranilic Acid [periplasm] → proton [cytosol] + N-(2-Hydroxymethyl-3-Chlorophenyl)-Anthranilic Acid [cytosol]

1081. N-(2-Hydroxymethyl-3-Chloro-4-Hydroxyphenyl)-Anthranilic Acid  diffusion extracellular to periplasm (TLF_A_M2tex)
   N-(2-Hydroxymethyl-3-Chloro-4-Hydroxyphenyl)-Anthranilic Acid [extracellular space] ⇌ N-(2-Hydroxymethyl-3-Chloro-4-Hydroxyphenyl)-Anthranilic Acid [periplasm]

1082. Glucuronate transport in via proton symport N-(2-Hydroxymethyl-3-Chloro-4-Hydroxyphenyl)-Anthranilic Acid, periplasmatic (TLF_A_M2t2pp)
   proton [periplasm] + N-(2-Hydroxymethyl-3-Chloro-4-Hydroxyphenyl)-Anthranilic Acid [periplasm] → proton [cytosol] + N-(2-Hydroxymethyl-3-Chloro-4-Hydroxyphenyl)-Anthranilic Acid [cytosol]

1083. N-(2-Formyl-3-Chlorophenyl) Anthranilic Acid  diffusion extracellular to periplasm (TLF_A_M3tex)
   N-(2-Formyl-3-Chlorophenyl) Anthranilic Acid [extracellular space] ⇌ N-(2-Formyl-3-Chlorophenyl) Anthranilic Acid [periplasm]

1084. Glucuronate transport in via proton symport N-(2-Formyl-3-Chlorophenyl) Anthranilic Acid, periplasmatic (TLF_A_M3t2pp)
   proton [periplasm] + N-(2-Formyl-3-Chlorophenyl) Anthranilic Acid [periplasm] → proton [cytosol] + N-(2-Formyl-3-Chlorophenyl) Anthranilic Acid [cytosol]

1085. Tolfenamic Acid M4A diffusion extracellular to periplasm (TLF_A_M4Atex)
   Tolfenamic Acid M4A [extracellular space] ⇌ Tolfenamic Acid M4A [periplasm]

1086. Glucuronate transport in via proton symport Tolfenamic Acid M4A, periplasmatic (TLF_A_M4At2pp)
   proton [periplasm] + Tolfenamic Acid M4A [periplasm] → proton [cytosol] + Tolfenamic Acid M4A [cytosol]

1087. N-(2-Methyl-3- Chloro-4-Hydroxyphenyl)-Anthranilic Acid  diffusion extracellular to periplasm (TLF_A_M4tex)
   N-(2-Methyl-3- Chloro-4-Hydroxyphenyl)-Anthranilic Acid [extracellular space] ⇌ N-(2-Methyl-3- Chloro-4-Hydroxyphenyl)-Anthranilic Acid [periplasm]

1088. Glucuronate transport in via proton symport N-(2-Methyl-3- Chloro-4-Hydroxyphenyl)-Anthranilic Acid, periplasmatic (TLF_A_M4t2pp)
   proton [periplasm] + N-(2-Methyl-3- Chloro-4-Hydroxyphenyl)-Anthranilic Acid [periplasm] → proton [cytosol] + N-(2-Methyl-3- Chloro-4-Hydroxyphenyl)-Anthranilic Acid [cytosol]

1089. Tolfenamic Acid M5A diffusion extracellular to periplasm (TLF_A_M5Atex)
   Tolfenamic Acid M5A [extracellular space] ⇌ Tolfenamic Acid M5A [periplasm]

1090. Glucuronate transport in via proton symport Tolfenamic Acid M5A, periplasmatic (TLF_A_M5At2pp)
   proton [periplasm] + Tolfenamic Acid M5A [periplasm] → proton [cytosol] + Tolfenamic Acid M5A [cytosol]

1091. Tolfenamic Acid M5B diffusion extracellular to periplasm (TLF_A_M5Btex)
   Tolfenamic Acid M5B [extracellular space] ⇌ Tolfenamic Acid M5B [periplasm]

1092. Glucuronate transport in via proton symport Tolfenamic Acid M5B, periplasmatic (TLF_A_M5Bt2pp)
   proton [periplasm] + Tolfenamic Acid M5B [periplasm] → proton [cytosol] + Tolfenamic Acid M5B [cytosol]

1093. N-(2-Methyl-3-Chloro-5-Hydroxyphenyl)-Anthranilic Acid  diffusion extracellular to periplasm (TLF_A_M5tex)
   N-(2-Methyl-3-Chloro-5-Hydroxyphenyl)-Anthranilic Acid [extracellular space] ⇌ N-(2-Methyl-3-Chloro-5-Hydroxyphenyl)-Anthranilic Acid [periplasm]

1094. Glucuronate transport in via proton symport N-(2-Methyl-3-Chloro-5-Hydroxyphenyl)-Anthranilic Acid, periplasmatic (TLF_A_M5t2pp)
   proton [periplasm] + N-(2-Methyl-3-Chloro-5-Hydroxyphenyl)-Anthranilic Acid [periplasm] → proton [cytosol] + N-(2-Methyl-3-Chloro-5-Hydroxyphenyl)-Anthranilic Acid [cytosol]

1095. beta-glucuronidase reaction product export N-(2-Methyl-3-Chloro-5-Hydroxyphenyl)-Anthranilic Acid, periplasmatic (TLF_A_M5tepp)
   N-(2-Methyl-3-Chloro-5-Hydroxyphenyl)-Anthranilic Acid [cytosol] → N-(2-Methyl-3-Chloro-5-Hydroxyphenyl)-Anthranilic Acid [periplasm]

1096. N-(2-Carboxy-3-Chlorophenyl)-Anthranilic Acid  diffusion extracellular to periplasm (TLF_A_M6tex)
   N-(2-Carboxy-3-Chlorophenyl)-Anthranilic Acid [extracellular space] ⇌ N-(2-Carboxy-3-Chlorophenyl)-Anthranilic Acid [periplasm]

1097. Glucuronate transport in via proton symport N-(2-Carboxy-3-Chlorophenyl)-Anthranilic Acid, periplasmatic (TLF_A_M6t2pp)
   proton [periplasm] + N-(2-Carboxy-3-Chlorophenyl)-Anthranilic Acid [periplasm] → proton [cytosol] + N-(2-Carboxy-3-Chlorophenyl)-Anthranilic Acid [cytosol]

1098. N-(2-Methyl-3-Chloro-4-Metoxyphenyl)-Anthranilic Acid  diffusion extracellular to periplasm (TLF_A_M9tex)
   N-(2-Methyl-3-Chloro-4-Metoxyphenyl)-Anthranilic Acid [extracellular space] ⇌ N-(2-Methyl-3-Chloro-4-Metoxyphenyl)-Anthranilic Acid [periplasm]

1099. Glucuronate transport in via proton symport N-(2-Methyl-3-Chloro-4-Metoxyphenyl)-Anthranilic Acid, periplasmatic (TLF_A_M9t2pp)
   proton [periplasm] + N-(2-Methyl-3-Chloro-4-Metoxyphenyl)-Anthranilic Acid [periplasm] → proton [cytosol] + N-(2-Methyl-3-Chloro-4-Metoxyphenyl)-Anthranilic Acid [cytosol]

1100. beta-glucuronidase reaction product export Tolfenamic Acid, periplasmatic (TLF_Atepp)
   Tolfenamic Acid [cytosol] → Tolfenamic Acid [periplasm]

1101. Tolfenamic Acid diffusion extracellular to periplasm (TLF_Atex)
   Tolfenamic Acid [extracellular space] ⇌ Tolfenamic Acid [periplasm]

1102. Telmisartan Glucuronide diffusion extracellular to periplasm (TLMS_GLCtex)
   Telmisartan Glucuronide [extracellular space] ⇌ Telmisartan Glucuronide [periplasm]

1103. Glucuronate transport in via proton symport Telmisartan Glucuronide, periplasmatic (TLMS_GLCt2pp)
   proton [periplasm] + Telmisartan Glucuronide [periplasm] → proton [cytosol] + Telmisartan Glucuronide [cytosol]

1104. beta-glucuronidase reaction product export Telmisartan, periplasmatic (TLMStepp)
   Telmisartan [cytosol] → Telmisartan [periplasm]

1105. Telmisartan diffusion extracellular to periplasm (TLMStex)
   Telmisartan [extracellular space] ⇌ Telmisartan [periplasm]

1106. beta-glucuronidase reaction product export thiomethyl-conjugate-acetaminophen, periplasmatic (TMACMPtepp)
   thiomethyl-conjugate-acetaminophen [cytosol] → thiomethyl-conjugate-acetaminophen [periplasm]

1107. thiomethyl-conjugate-acetaminophen diffusion extracellular to periplasm (TMACMPtex)
   thiomethyl-conjugate-acetaminophen [extracellular space] ⇌ thiomethyl-conjugate-acetaminophen [periplasm]

1108. Trimethylamine N-oxide diffusion extracellular to periplasm (TMAOtex)
   Trimethylamine N-oxide [extracellular space] ⇌ Trimethylamine N-oxide [periplasm]

1109. trimethylamine diffusion extracellular to periplasm (TMAtex)
   trimethylamine [extracellular space] ⇌ trimethylamine [periplasm]

1110. Tolcapone N-Acetyl Amino Glucuronide diffusion extracellular to periplasm (TOLCP_AC_GLCtex)
   Tolcapone N-Acetyl Amino Glucuronide [extracellular space] ⇌ Tolcapone N-Acetyl Amino Glucuronide [periplasm]

1111. Glucuronate transport in via proton symport Tolcapone N-Acetyl Amino Glucuronide, periplasmatic (TOLCP_AC_GLCt2pp)
   proton [periplasm] + Tolcapone N-Acetyl Amino Glucuronide [periplasm] → proton [cytosol] + Tolcapone N-Acetyl Amino Glucuronide [cytosol]

1112. beta-glucuronidase reaction product export Tolcapone N-Acetyl Amino Metabolite, periplasmatic (TOLCP_ACtepp)
   Tolcapone N-Acetyl Amino Metabolite [cytosol] → Tolcapone N-Acetyl Amino Metabolite [periplasm]

1113. Tolcapone N-Acetyl Amino Metabolite diffusion extracellular to periplasm (TOLCP_ACtex)
   Tolcapone N-Acetyl Amino Metabolite [extracellular space] ⇌ Tolcapone N-Acetyl Amino Metabolite [periplasm]

1114. Tolcapone Amine Glucuronide diffusion extracellular to periplasm (TOLCP_AM_GLCtex)
   Tolcapone Amine Glucuronide [extracellular space] ⇌ Tolcapone Amine Glucuronide [periplasm]

1115. Glucuronate transport in via proton symport Tolcapone Amine Glucuronide, periplasmatic (TOLCP_AM_GLCt2pp)
   proton [periplasm] + Tolcapone Amine Glucuronide [periplasm] → proton [cytosol] + Tolcapone Amine Glucuronide [cytosol]

1116. beta-glucuronidase reaction product export Tolcapone Amine Derivative, periplasmatic (TOLCP_AMtepp)
   Tolcapone Amine Derivative [cytosol] → Tolcapone Amine Derivative [periplasm]

1117. Tolcapone Amine Derivative diffusion extracellular to periplasm (TOLCP_AMtex)
   Tolcapone Amine Derivative [extracellular space] ⇌ Tolcapone Amine Derivative [periplasm]

1118. Tolcapone 3-Beta-D-Glucuronide diffusion extracellular to periplasm (TOLCP_GLCtex)
   Tolcapone 3-Beta-D-Glucuronide [extracellular space] ⇌ Tolcapone 3-Beta-D-Glucuronide [periplasm]

1119. Glucuronate transport in via proton symport Tolcapone 3-Beta-D-Glucuronide, periplasmatic (TOLCP_GLCt2pp)
   proton [periplasm] + Tolcapone 3-Beta-D-Glucuronide [periplasm] → proton [cytosol] + Tolcapone 3-Beta-D-Glucuronide [cytosol]

1120. beta-glucuronidase reaction product export Tolcapone?Ñ?è, periplasmatic (TOLCPtepp)
   Tolcapone [cytosol] → Tolcapone [periplasm]

1121. Tolcapone?Ñ?è diffusion extracellular to periplasm (TOLCPtex)
   Tolcapone [extracellular space] ⇌ Tolcapone [periplasm]

1122. beta-glucuronidase reaction product export Tempol Hydroxylamine, periplasmatic (TPNOHtepp)
   Tempol Hydroxylamine [cytosol] → Tempol Hydroxylamine [periplasm]

1123. Tempol Hydroxylamine diffusion extracellular to periplasm (TPNOHtex)
   Tempol Hydroxylamine [extracellular space] ⇌ Tempol Hydroxylamine [periplasm]

1124. Tempol 1-O-Glucuronide And 4-O-Glucoside diffusion extracellular to periplasm (TPNO_1GLC_4Gtex)
   Tempol 1-O-Glucuronide And 4-O-Glucoside [extracellular space] ⇌ Tempol 1-O-Glucuronide And 4-O-Glucoside [periplasm]

1125. Glucuronate transport in via proton symport Tempol 1-O-Glucuronide And 4-O-Glucoside, periplasmatic (TPNO_1GLC_4Gt2pp)
   proton [periplasm] + Tempol 1-O-Glucuronide And 4-O-Glucoside [periplasm] → proton [cytosol] + Tempol 1-O-Glucuronide And 4-O-Glucoside [cytosol]

1126. Tempol 4-O-Glucuronide diffusion extracellular to periplasm (TPNO_4GLCtex)
   Tempol 4-O-Glucuronide [extracellular space] ⇌ Tempol 4-O-Glucuronide [periplasm]

1127. Glucuronate transport in via proton symport Tempol 4-O-Glucuronide, periplasmatic (TPNO_4GLCt2pp)
   proton [periplasm] + Tempol 4-O-Glucuronide [periplasm] → proton [cytosol] + Tempol 4-O-Glucuronide [cytosol]

1128. beta-glucuronidase reaction product export Tempol 4-O-Glucoside, periplasmatic (TPNO_4Gtepp)
   Tempol 4-O-Glucoside [cytosol] → Tempol 4-O-Glucoside [periplasm]

1129. Tempol 4-O-Glucoside diffusion extracellular to periplasm (TPNO_4Gtex)
   Tempol 4-O-Glucoside [extracellular space] ⇌ Tempol 4-O-Glucoside [periplasm]

1130. Trehalose diffusion extracellular to periplasm (TREtex)
   Trehalose [extracellular space] ⇌ Trehalose [periplasm]

1131. trehalose transport via PEP:Pyr PTS, periplasmatic (TREptspp), EC 2.7.1.69
   Phosphoenolpyruvate [cytosol] + Trehalose [periplasm] → Pyruvate [cytosol] + alpha,alpha-Trehalose 6-phosphate [cytosol]

1132. L-tryptophan diffusion extracellular to periplasm (TRP_Ltex)
   L-tryptophan [extracellular space] ⇌ L-tryptophan [periplasm]

1133. L-tryptophan reversible transport via proton symport, periplasmatic (TRPt2rpp)
   proton [periplasm] + L-tryptophan [periplasm] ⇌ proton [cytosol] + L-tryptophan [cytosol]

1134. thiomethyl-sulphoxide-acetaminophen-glucuronide diffusion extracellular to periplasm (TSACMGLUCtex)
   thiomethyl-sulphoxide-acetaminophen-glucuronide [extracellular space] ⇌ thiomethyl-sulphoxide-acetaminophen-glucuronide [periplasm]

1135. Glucuronate transport in via proton symport thiomethyl-sulphoxide-acetaminophen-glucuronide, periplasmatic (TSACMGLUCt2pp)
   proton [periplasm] + thiomethyl-sulphoxide-acetaminophen-glucuronide [periplasm] → proton [cytosol] + thiomethyl-sulphoxide-acetaminophen-glucuronide [cytosol]

1136. thiosulfate(2-) diffusion extracellular to periplasm (TSULtex)
   thiosulfate(2-) [extracellular space] ⇌ thiosulfate(2-) [periplasm]

1137. thiosulfate transport via ABC system, periplasmatic (TSULabcpp), EC 3.6.3.25
   ATP [cytosol] + Water [cytosol] + thiosulfate(2-) [periplasm] → ADP [cytosol] + proton [cytosol] + hydrogenphosphate [cytosol] + thiosulfate(2-) [cytosol]

1138. tetradecanoate (n-C14:0) diffusion extracellular to periplasm (TTDCAtex)
   tetradecanoate (n-C14:0) [extracellular space] ⇌ tetradecanoate (n-C14:0) [periplasm]

1139. Tetradecanoate transport via proton symport, periplasmatic (TTDCAt2pp)
   proton [periplasm] + tetradecanoate (n-C14:0) [periplasm] → proton [cytosol] + tetradecanoate (n-C14:0) [cytosol]

1140. L-tyrosine diffusion extracellular to periplasm (TYR_Ltex)
   L-tyrosine [extracellular space] ⇌ L-tyrosine [periplasm]

1141. L-tyrosine reversible transport via proton symport, periplasmatic (TYRt2rpp)
   proton [periplasm] + L-tyrosine [periplasm] ⇌ proton [cytosol] + L-tyrosine [cytosol]

1142. uracil diffusion extracellular to periplasm (URAtex)
   uracil [extracellular space] ⇌ uracil [periplasm]

1143. uracil transport in via proton symport, periplasmatic (URAt2pp)
   proton [periplasm] + uracil [periplasm] → proton [cytosol] + uracil [cytosol]

1144. Uridine diffusion extracellular to periplasm (URItex)
   Uridine [extracellular space] ⇌ Uridine [periplasm]

1145. Uridine Transport in via Proton Symport Reversible, periplasmatic (URIt2rpp)
   proton [periplasm] + Uridine [periplasm] ⇌ proton [cytosol] + Uridine [cytosol]

1146. Uridine Transport in via Sodium Symport, periplasmatic (URIt4pp)
   Sodium [periplasm] + Uridine [periplasm] → Sodium [cytosol] + Uridine [cytosol]

1147. L-valine diffusion extracellular to periplasm (VAL_Ltex)
   L-valine [extracellular space] ⇌ L-valine [periplasm]

1148. L-valine transport via ABC system, periplasmatic (VALabcpp)
   ATP [cytosol] + Water [cytosol] + L-valine [periplasm] → ADP [cytosol] + proton [cytosol] + hydrogenphosphate [cytosol] + L-valine [cytosol]

1149. L-valine reversible transport via proton symport, periplasmatic (VALt2rpp)
   proton [periplasm] + L-valine [periplasm] ⇌ proton [cytosol] + L-valine [cytosol]

1150. Xanthine diffusion extracellular to periplasm (XANtex)
   Xanthine [extracellular space] ⇌ Xanthine [periplasm]

1151. xanthine transport in via proton symport, periplasmatic (XANt2pp)
   proton [periplasm] + Xanthine [periplasm] → proton [cytosol] + Xanthine [cytosol]

1152. aldehydo-D-xylose diffusion extracellular to periplasm (XYL_Dtex)
   aldehydo-D-xylose [extracellular space] ⇌ aldehydo-D-xylose [periplasm]

1153. D-xylose transport via ABC system, periplasmatic (XYLabcpp)
   ATP [cytosol] + Water [cytosol] + aldehydo-D-xylose [periplasm] → ADP [cytosol] + proton [cytosol] + hydrogenphosphate [cytosol] + aldehydo-D-xylose [cytosol]

1154. D-Xylose Reversible Transport, periplasmatic (XYLtpp)
   aldehydo-D-xylose [periplasm] ⇌ aldehydo-D-xylose [cytosol]

1155. Zinc diffusion extracellular to periplasm (ZN2tex)
   Zinc [extracellular space] ⇌ Zinc [periplasm]

1156. zinc transport via ABC system, periplasmatic (ZNabcpp), EC 3.6.3.5
   ATP [cytosol] + Water [cytosol] + Zinc [periplasm] → ADP [cytosol] + proton [cytosol] + hydrogenphosphate [cytosol] + Zinc [cytosol]